One subsystem of Actinobacillus pleuropneumoniae L20 (Tharos-ux/miscoto_tp), a genome-scale metabolic model of Actinobacillus pleuropneumoniae serovar 5b str. L20: 14 reactions and 13 genes.

- ATP + 5-Phospho-alpha-D-ribose 1-diphosphate => Diphosphate + 1-(5-Phosphoribosyl)-ATP in the cytosol. ATP phosphoribosyltransferase (EC 2.4.2.17), encoded by 416269.5.peg.1919 or 416269.5.peg.1925.
- H2O + 1-(5-Phosphoribosyl)-ATP => H+ + Diphosphate + 1-(5-Phosphoribosyl)-AMP in the cytosol. phosphoribosyl-ATP pyrophosphatase (EC 3.6.1.31), encoded by g.1403.peg.1737 and g.1403.peg.1737.
- H2O + 1-(5-Phosphoribosyl)-AMP => 1-(5-Phosphoribosyl)-5-[(5-phosphoribosylamino)methylideneamino]imidazole-4-carboxamide in the cytosol. phosphoribosyl-AMP cyclohydrolase (EC 3.5.4.19), encoded by g.1403.peg.1737 and g.1403.peg.1737.
- 1-(5-Phosphoribosyl)-5-[(5-phosphoribosylamino)methylideneamino]imidazole-4-carboxamide <=> 5-[(5-phospho-1-deoxyribulos-1-ylamino)methylideneamino]-1-(5-phosphoribosyl)imidazole-4-carboxamide in the cytosol. 1-(5-phosphoribosyl)-5-[(5-phosphoribosylamino)methylideneamino)imidazole-4-carboxamide isomerase (EC 5.3.1.16), encoded by g.1403.peg.1466.
- L-glutamine + 5-[(5-phospho-1-deoxyribulos-1-ylamino)methylideneamino]-1-(5-phosphoribosyl)imidazole-4-carboxamide => H+ + L-glutamate(1-) + 5-Amino-1-(5-Phospho-D-ribosyl)imidazole-4-carboxamide + D-erythro-1-(Imidazol-4-yl)glycerol 3-phosphate in the cytosol. Imidazole-glycerol-3-phosphate synthase (EC 2.4.2.-), encoded by 416269.5.peg.1924.
- D-erythro-1-(Imidazol-4-yl)glycerol 3-phosphate => H2O + 3-(Imidazol-4-yl)-2-oxopropyl phosphate in the cytosol. imidazoleglycerol-phosphate dehydratase (EC 4.2.1.19), encoded by 416269.5.peg.1922.
- 2-Oxoglutarate + L-Histidinol phosphate <=> L-glutamate(1-) + 3-(Imidazol-4-yl)-2-oxopropyl phosphate in the cytosol. Histidinol-phosphate aminotransferase (EC 2.6.1.9), encoded by 416269.5.peg.1921.
- H2O + H+ + N-Formimidoyl-L-glutamate => L-glutamate(1-) + Formamide in the cytosol. formimidoylglutamase (EC 3.5.3.8), encoded by g.1403.peg.659.
- H2O + L-Histidinol phosphate => phosphate + L-Histidinol in the cytosol. histidinol-phosphatase (EC 3.1.3.15), encoded by 416269.5.peg.1922.
- H2O + 2 NAD+ + L-Histidinol => 3 H+ + 2 NADH + L-histidine in the cytosol. histidinol dehydrogenase (EC 1.1.1.23), encoded by 416269.5.peg.1920 or 416269.5.peg.1927.
- H+ + L-histidine => CO2 + histamium in the cytosol. histidine decarboxylase (EC 4.1.1.28), encoded by g.1403.peg.1912.
- NAD+ + L-Histidinol <=> H+ + NADH + L-Histidinal in the cytosol. L-histidinol:NAD+ oxidoreductase, encoded by g.1403.peg.1681 or g.1403.peg.1681.
- H2O + NAD+ + L-Histidinal => 2 H+ + NADH + L-histidine in the cytosol. L-histidinal:NAD+ oxidoreductase, encoded by g.1403.peg.1681 or g.1403.peg.1681.
- H2O + NAD+ + imidazole-4-acetaldehyde => 2 H+ + NADH + imidazol-4-ylacetate in the cytosol. Imidazole acetaldeyde dehydrogenase (EC 1.2.1.3), encoded by g.1403.peg.1497.

Subsystem: Histidine metabolism